Nucleotide metabolism - Microbulbifer bruguierae
KEGG pathway mbrg01232
Organism: Microbulbifer bruguierae (Prokaryotes > Bacteria > other Gammaproteobacteria > Microbulbifer)
The steps and any description are KEGG's general ones. This genome's genes are matched to them by orthology.
Class: Pathway map

Deoxyribonucleotide biosynthesis, ADP/GDP/CDP/UDP => dATP/dGTP/dCTP/dUTP (module M00053, complete in this genome)
Step 1: ADP => dADP. dADP + Thioredoxin disulfide + H2O <=> Thioredoxin + ADP (R02017, EC 1.17.4.1). Catalysed by ribonucleoside-diphosphate reductase alpha chain: PVT68_04590, PVT68_06105; ribonucleoside-diphosphate reductase beta chain: PVT68_06110.
Step 2: dADP <=> dATP. ATP + dADP <=> ADP + dATP (R01137, EC 2.7.4.6). Catalysed by nucleoside-diphosphate kinase: ndk (PVT68_06355).
Step 3: New starting compound: GDP => dGDP. dGDP + Thioredoxin disulfide + H2O <=> GDP + Thioredoxin (R02019, EC 1.17.4.1). Catalysed by ribonucleoside-diphosphate reductase alpha chain: PVT68_04590, PVT68_06105; ribonucleoside-diphosphate reductase beta chain: PVT68_06110.
Step 4: dGDP <=> dGTP. ATP + dGDP <=> ADP + dGTP (R01857, EC 2.7.4.6). Catalysed by nucleoside-diphosphate kinase: ndk.
Step 5: New starting compound: CDP => dCDP. dCDP + Thioredoxin disulfide + H2O <=> Thioredoxin + CDP (R02024, EC 1.17.4.1). Catalysed by ribonucleoside-diphosphate reductase alpha chain: PVT68_04590, PVT68_06105; ribonucleoside-diphosphate reductase beta chain: PVT68_06110.
Step 6: dCDP <=> dCTP. ATP + dCDP <=> ADP + dCTP (R02326, EC 2.7.4.6). Catalysed by nucleoside-diphosphate kinase: ndk.
Step 7: New starting compound: UDP <=> dUDP. dUDP + Thioredoxin disulfide + H2O <=> Thioredoxin + UDP (R02018, EC 1.17.4.1). Catalysed by ribonucleoside-diphosphate reductase alpha chain: PVT68_04590, PVT68_06105; ribonucleoside-diphosphate reductase beta chain: PVT68_06110.
Step 8: dUDP <=> dUTP. ATP + dUDP <=> ADP + dUTP (R02331, EC 2.7.4.6). Catalysed by nucleoside-diphosphate kinase: ndk.

Guanine ribonucleotide biosynthesis, IMP => GDP,GTP (module M00050, complete in this genome)
Step 1: IMP => Xanthosine 5'-phosphate. IMP + NAD+ + H2O <=> Xanthosine 5'-phosphate + NADH + H+ (R01130, EC 1.1.1.205). Catalysed by IMP dehydrogenase: guaB (PVT68_05695).
Step 2: Xanthosine 5'-phosphate => GMP. ATP + Xanthosine 5'-phosphate + Ammonia <=> AMP + Diphosphate + GMP (R01230, EC 6.3.5.2). Catalysed by GMP synthase (glutamine-hydrolysing): guaA (PVT68_05690). Alternatively: ATP + Xanthosine 5'-phosphate + L-Glutamine + H2O <=> AMP + Diphosphate + GMP + L-Glutamate (R01231, EC 6.3.5.2). Catalysed by GMP synthase (glutamine-hydrolysing): guaA.
Step 3: GMP <=> GDP. ATP + GMP <=> ADP + GDP (R00332, EC 2.7.4.8). Catalysed by guanylate kinase: gmk (PVT68_11865).
Step 4: GDP <=> GTP. ATP + GDP <=> ADP + GTP (R00330, EC 2.7.4.6). Catalysed by nucleoside-diphosphate kinase: ndk.

Pyrimidine ribonucleotide biosynthesis, UMP => UDP/UTP,CDP/CTP (module M00052, complete in this genome)
Step 1: UMP <=> UDP. ATP + UMP <=> ADP + UDP (R00158, EC 2.7.4.22). Catalysed by uridylate kinase: pyrH (PVT68_17710).
Step 2: UDP <=> UTP. ATP + UDP <=> ADP + UTP (R00156, EC 2.7.4.6). Catalysed by nucleoside-diphosphate kinase: ndk.
Step 3: UTP => CTP. ATP + UTP + Ammonia <=> ADP + Orthophosphate + CTP (R00571, EC 6.3.4.2). Catalysed by CTP synthase: PVT68_04845. Alternatively: ATP + UTP + L-Glutamine + H2O <=> ADP + Orthophosphate + CTP + L-Glutamate (R00573, EC 6.3.4.2). Catalysed by CTP synthase: PVT68_04845.
Step 4: CTP <=> CDP. ATP + CDP <=> ADP + CTP (R00570, EC 2.7.4.6). Catalysed by nucleoside-diphosphate kinase: ndk.

Adenine ribonucleotide degradation, AMP => Urate (module M00958, complete in this genome)
Step 1: AMP => IMP. Reaction R00181. No gene is listed for this step.
Step 2: IMP => Inosine. IMP + H2O <=> Inosine + Orthophosphate (R01126, EC 3.1.3.5, 3.1.3.-). Catalysed by 5'-nucleotidase: PVT68_01760; GMP/IMP 5'-nucleotidase: yrfG (PVT68_12450).
Step 3: From the substrate of step 1: AMP => Adenosine. AMP + H2O <=> Adenosine + Orthophosphate (R00183, EC 3.1.3.5). Catalysed by 5'-nucleotidase: PVT68_01760.
Step 4: Adenosine => Inosine. Adenosine + H2O <=> Inosine + Ammonia (R01560, EC 3.5.4.4). Catalysed by adenosine deaminase: PVT68_10385; purine-nucleoside/S-methyl-5'-thioadenosine phosphorylase / adenosine deaminase: pgeF (PVT68_07760).
Step 5: Inosine <=> Hypoxanthine. Inosine + Orthophosphate <=> Hypoxanthine + alpha-D-Ribose 1-phosphate (R01863, EC 2.4.2.1). Catalysed by purine-nucleoside/S-methyl-5'-thioadenosine phosphorylase / adenosine deaminase: pgeF.
Step 6: Hypoxanthine => Xanthine. Hypoxanthine + NAD+ + H2O <=> Xanthine + NADH + H+ (R01768, EC 1.17.1.4). Catalysed by xanthine dehydrogenase small subunit: xdhA (PVT68_10350); xanthine dehydrogenase large subunit: xdhB (PVT68_10345).
Step 7: Xanthine => Urate. Xanthine + NAD+ + H2O <=> Urate + NADH + H+ (R02103, EC 1.17.1.4). Catalysed by xanthine dehydrogenase small subunit: xdhA; xanthine dehydrogenase large subunit: xdhB.

Adenine ribonucleotide biosynthesis, IMP => ADP,ATP (module M00049, complete in this genome)
Step 1: IMP => N6-(1,2-Dicarboxyethyl)-AMP. GTP + IMP + L-Aspartate <=> GDP + Orthophosphate + N6-(1,2-Dicarboxyethyl)-AMP (R01135, EC 6.3.4.4). Catalysed by adenylosuccinate synthase: PVT68_09825.
Step 2: N6-(1,2-Dicarboxyethyl)-AMP => AMP. N6-(1,2-Dicarboxyethyl)-AMP <=> Fumarate + AMP (R01083, EC 4.3.2.2). Catalysed by adenylosuccinate lyase: purB (PVT68_01890).
Step 3: AMP <=> ADP. ATP + AMP <=> 2 ADP (R00127, EC 2.7.4.3). Catalysed by adenylate kinase: adk (PVT68_00105).
Step 4: ADP <=> ATP. ATP + NDP <=> ADP + Nucleoside triphosphate (R00331, EC 2.7.4.6). Catalysed by nucleoside-diphosphate kinase: ndk.

Guanine ribonucleotide degradation, GMP => Urate (module M00959, complete in this genome)
Step 1: GMP => Guanosine. GMP + H2O <=> Guanosine + Orthophosphate (R01227, EC 3.1.3.5, 3.1.3.-). Catalysed by 5'-nucleotidase: PVT68_01760; GMP/IMP 5'-nucleotidase: yrfG.
Step 2: Guanosine <=> Guanine. Guanosine + Orthophosphate <=> Guanine + alpha-D-Ribose 1-phosphate (R02147, EC 2.4.2.1). Catalysed by purine-nucleoside/S-methyl-5'-thioadenosine phosphorylase / adenosine deaminase: pgeF.
Step 3: Guanine => Xanthine. Guanine + H2O <=> Xanthine + Ammonia (R01676, EC 3.5.4.3). Catalysed by guanine deaminase: guaD (PVT68_10310).
Step 4: Xanthine => Urate. Reaction R02103 (xdhA, xdhB), as in step 7 of module M00958.

Pyrimidine deoxyribonucleotide biosynthesis, UDP => dTTP (module M00938, partly present)
Step 1: UDP <=> dUDP. Reaction R02018 (PVT68_04590, PVT68_06105, PVT68_06110), as in step 7 of module M00053.
Step 2: dUDP <=> dUTP. Reaction R02331 (ndk), as in step 8 of module M00053.
Step 3: dUTP => dUMP. Reaction R02100. No gene is listed for this step.
Step 4: dUMP => dTMP. dUMP + 5,10-Methylenetetrahydrofolate <=> Dihydrofolate + dTMP (R02101, EC 2.1.1.45). Catalysed by thymidylate synthase: PVT68_14415.
Step 5: dTMP => dTDP. ATP + dTMP <=> ADP + dTDP (R02094, EC 2.7.4.9). Catalysed by dTMP kinase: tmk (PVT68_01670).
Step 6: dTDP <=> dTTP. ATP + dTDP <=> ADP + dTTP (R02093, EC 2.7.4.6). Catalysed by nucleoside-diphosphate kinase: ndk.

Further reactions
AMP => Adenine. AMP + H2O <=> Adenine + D-Ribose 5-phosphate (R00182, EC 3.2.2.4). Catalysed by pyrimidine/purine-5'-nucleotide nucleosidase: ppnN (PVT68_04175).
dGMP => Deoxyguanosine. dGMP + H2O <=> Deoxyguanosine + Orthophosphate (R01968, EC 3.1.3.5). Catalysed by 5'-nucleotidase: PVT68_01760.
dGMP <=> dGDP. ATP + dGMP <=> ADP + dGDP (R02090, EC 2.7.4.8). Catalysed by guanylate kinase: gmk.
CMP => Cytosine. CMP + H2O <=> Cytosine + D-Ribose 5-phosphate (R00510, EC 3.2.2.10). Catalysed by pyrimidine/purine-5'-nucleotide nucleosidase: ppnN.
Uracil => UMP. UMP + Diphosphate <=> Uracil + 5-Phospho-alpha-D-ribose 1-diphosphate (R00966, EC 2.4.2.9). Catalysed by uracil phosphoribosyltransferase: upp (PVT68_02545).
UMP => Uridine. UMP + H2O <=> Uridine + Orthophosphate (R00963, EC 3.1.3.5). Catalysed by 5'-nucleotidase: PVT68_01760.
Uridine => UMP. ATP + Uridine <=> ADP + UMP (R00964, EC 2.7.1.48). Catalysed by uridine kinase: udk (PVT68_02540).
UMP => Uracil. UMP + H2O <=> Uracil + D-Ribose 5-phosphate (R12955, EC 3.2.2.10). Catalysed by pyrimidine/purine-5'-nucleotide nucleosidase: ppnN.
Uridine => UMP. GTP + Uridine <=> GDP + UMP (R00968, EC 2.7.1.48). Catalysed by uridine kinase: udk.
CMP => Cytidine. CMP + H2O <=> Cytidine + Orthophosphate (R00511, EC 3.1.3.5). Catalysed by 5'-nucleotidase: PVT68_01760.
Cytidine => CMP. ATP + Cytidine <=> ADP + CMP (R00513, EC 2.7.1.48). Catalysed by uridine kinase: udk.
CMP <=> CDP. ATP + CMP <=> ADP + CDP (R00512, EC 2.7.4.25). Catalysed by CMP/dCMP kinase: cmk (PVT68_00380).
Cytidine => CMP. GTP + Cytidine <=> GDP + CMP (R00517, EC 2.7.1.48). Catalysed by uridine kinase: udk.
Cytidine => Uridine. Cytidine + H2O <=> Uridine + Ammonia (R01878, EC 3.5.4.5). Catalysed by cytidine deaminase: PVT68_02560.
dUMP => dUDP. ATP + dUMP <=> ADP + dUDP (R02098, EC 2.7.4.9). Catalysed by dTMP kinase: tmk.
dUMP => Deoxyuridine. dUMP + H2O <=> Deoxyuridine + Orthophosphate (R02102, EC 3.1.3.5). Catalysed by 5'-nucleotidase: PVT68_01760.
dCMP => Deoxycytidine. dCMP + H2O <=> Deoxycytidine + Orthophosphate (R01664, EC 3.1.3.5). Catalysed by 5'-nucleotidase: PVT68_01760.
dCMP <=> dCDP. ATP + dCMP <=> ADP + dCDP (R01665, EC 2.7.4.25). Catalysed by CMP/dCMP kinase: cmk.
Deoxycytidine => Deoxyuridine. Deoxycytidine + H2O <=> Deoxyuridine + Ammonia (R02485, EC 3.5.4.5). Catalysed by cytidine deaminase: PVT68_02560.
dCTP => dUTP. dCTP + H2O <=> dUTP + Ammonia (R02325, EC 3.5.4.13). Catalysed by dCTP deaminase: dcd (PVT68_17295).
dTMP => Thymidine. dTMP + H2O <=> Thymidine + Orthophosphate (R01569, EC 3.1.3.5). Catalysed by 5'-nucleotidase: PVT68_01760.
dTMP => Thymine. dTMP + H2O <=> Thymine + 2-Deoxy-D-ribose 1-phosphate (R12956, EC 3.2.2.10). Catalysed by pyrimidine/purine-5'-nucleotide nucleosidase: ppnN.
Thymidine <=> Thymine. Thymidine + Orthophosphate <=> Thymine + 2-Deoxy-D-ribose 1-phosphate (R01570, EC 2.4.2.4). Catalysed by thymidine phosphorylase: PVT68_05295.
dTTP => dTMP. dTTP + H2O <=> dTMP + Diphosphate (R11323, EC 3.6.1.9, 3.6.1.-). Catalysed by nucleoside triphosphate diphosphatase: mazG (PVT68_00100); nucleoside triphosphate pyrophosphatase: PVT68_17085.
Adenosine <=> Adenine. Adenosine + Orthophosphate <=> Adenine + alpha-D-Ribose 1-phosphate (R01561, EC 2.4.2.1). Catalysed by purine-nucleoside/S-methyl-5'-thioadenosine phosphorylase / adenosine deaminase: pgeF.
Xanthosine 5'-phosphate => Xanthosine. Xanthosine 5'-phosphate + H2O <=> Xanthosine + Orthophosphate (R02719, EC 3.1.3.5). Catalysed by 5'-nucleotidase: PVT68_01760.
ATP => AMP. ATP + H2O <=> AMP + Diphosphate (R00087, EC 3.6.1.9). Catalysed by nucleoside triphosphate diphosphatase: mazG.
GTP => GMP. GTP + H2O <=> GMP + Diphosphate (R00426, EC 3.6.1.9). Catalysed by nucleoside triphosphate diphosphatase: mazG.
UTP => UMP. UTP + H2O <=> UMP + Diphosphate (R00662, EC 3.6.1.9, 3.6.1.-). Catalysed by nucleoside triphosphate diphosphatase: mazG; nucleoside triphosphate pyrophosphatase: PVT68_17085.
CTP => CMP. CTP + H2O <=> CMP + Diphosphate (R00515, EC 3.6.1.9, 3.6.1.-). Catalysed by nucleoside triphosphate diphosphatase: mazG; nucleoside triphosphate pyrophosphatase: PVT68_17085.
XTP => Xanthosine 5'-phosphate. XTP + H2O <=> Xanthosine 5'-phosphate + Diphosphate (R02720, EC 3.6.1.66). Catalysed by XTP/dITP diphosphohydrolase: rdgB (PVT68_10100).
dIDP <=> dITP. ATP + dIDP <=> ADP + dITP (R03530, EC 2.7.4.6). Catalysed by nucleoside-diphosphate kinase: ndk.
dITP => 2'-Deoxyinosine 5'-phosphate. dITP + H2O <=> 2'-Deoxyinosine 5'-phosphate + Diphosphate (R03531, EC 3.6.1.66). Catalysed by XTP/dITP diphosphohydrolase: rdgB.
2'-Deoxyinosine 5'-phosphate => Deoxyinosine. 2'-Deoxyinosine 5'-phosphate + H2O <=> Deoxyinosine + Orthophosphate (R12958, EC 3.1.3.5). Catalysed by 5'-nucleotidase: PVT68_01760.
IDP <=> ITP. ATP + IDP <=> ADP + ITP (R00722, EC 2.7.4.6). Catalysed by nucleoside-diphosphate kinase: ndk.
dAMP <=> dADP. ATP + dAMP <=> ADP + dADP (R01547, EC 2.7.4.3). Catalysed by adenylate kinase: adk.
dAMP => Deoxyadenosine. dAMP + H2O <=> Deoxyadenosine + Orthophosphate (R02088, EC 3.1.3.5). Catalysed by 5'-nucleotidase: PVT68_01760.
Deoxyadenosine => Deoxyinosine. Deoxyadenosine + H2O <=> Deoxyinosine + Ammonia (R02556, EC 3.5.4.4). Catalysed by adenosine deaminase: PVT68_10385.

Modules complete in this genome
Adenine ribonucleotide biosynthesis, IMP => ADP,ATP (M00049)
Guanine ribonucleotide biosynthesis, IMP => GDP,GTP (M00050)
Pyrimidine ribonucleotide biosynthesis, UMP => UDP/UTP,CDP/CTP (M00052)
Deoxyribonucleotide biosynthesis, ADP/GDP/CDP/UDP => dATP/dGTP/dCTP/dUTP (M00053)
Guanine ribonucleotide degradation, GMP => Urate (M00959)
Adenine ribonucleotide degradation, AMP => Urate (M00958)
